One subsystem of Path2Models BMID000000141349, a genome-scale metabolic model of Clostridium acetobutylicum DSM 1731: 2 reactions and 3 genes.
The model assigns no subsystems; reactions are grouped by the KEGG pathway of their KEGG reaction, so a group may be only a fragment of its pathway. Arrows are two-way because the pipeline did not curate directions.

reaction | equation | compartment | EC | gene rule | PMID
L-ribulose-5-phosphate 4-epimerase | D-xylulose 5-phosphate(2-) ⇌ L-ribulose 5-phosphate(2-) | intracellular | 5.1.3.4 | araD or MetaCyc_GIVN_1409_MONOMER | -
UDP-glucose:NAD+ 6-oxidoreductase | H2O + UDP-D-glucose(2-) + 2 NAD(+) ⇌ 3 H(+) + 2 NADH(2-) + UDP-alpha-D-glucuronate(3-) | intracellular | 1.1.1.22 | MetaCyc_GIVN_3429_MONOMER | -

Subsystem: Ascorbate and aldarate metabolism